One subsystem of 1193532.0 (lanl/friendlyNets), a genome-scale metabolic model of uncultured Butyricicoccus sp.: 18 reactions and 21 genes.
The model file names no subsystems; reactions are grouped by the subsystem or pathway that their identifiers have in BiGG, VMH, KEGG or MetaCyc, so a group may be only a fragment of its pathway.

- 2-Oxoglutarate + N-Acetylornithine <-> 2-Acetamido-5-oxopentanoate + L-Glutamate in the cytosol. N2-Acetyl-L-ornithine:2-oxoglutarate aminotransferase (EC 2.6.1.11), encoded by SCI87183.1.
- L-Glutamate + ATP -> L-Glutamyl 5-phosphate + ADP in the cytosol. ATP:L-glutamate 5-phosphotransferase (EC 2.7.2.11), encoded by SCI85264.1 or SCI41667.1.
- NADPH + H+ + L-Glutamyl 5-phosphate -> L-Glutamate5-semialdehyde + NADP + Phosphate in the cytosol. L-glutamate-5-semialdehyde:NADP+ 5-oxidoreductase (phosphorylating) (EC 1.2.1.41), encoded by SCI85158.1.
- L-Glutamate5-semialdehyde -> H2O + H+ + 1-Pyrroline-5-carboxylate in the cytosol. L-glutamate 5-semialdehyde dehydratase (spontaneous), no gene assigned.
- NADP + L-Proline <-> 1-Pyrroline-5-carboxylate + NADPH + 2 H+ in the cytosol. L-Proline:NADP+ 5-oxidoreductase (EC 1.5.1.2), encoded by SCJ24497.1.
- NAD + L-Proline <-> NADH + 2 H+ + 1-Pyrroline-5-carboxylate in the cytosol. L-Proline:NAD+ 5-oxidoreductase (EC 1.5.1.2), encoded by SCJ24497.1.
- Acetyl-CoA + L-Glutamate -> N-Acetyl-L-glutamate + CoA + H+ in the cytosol. Acetyl-CoA:L-glutamate N-acetyltransferase (EC 2.3.1.1), encoded by SCI87095.1 or SCJ62798.1 or SCJ07352.1 or SCI46963.1 or SCI61547.1 or SCJ15415.1.
- N-Acetylornithine + L-Glutamate <-> Ornithine + N-Acetyl-L-glutamate in the cytosol. N2-Acetyl-L-ornithine:L-glutamate N-acetyltransferase (EC 2.3.1.35), encoded by SCI87095.1.
- H2O + N-Acetylornithine <-> Acetate + Ornithine in the cytosol. N2-Acetyl-L-ornithine amidohydrolase (EC 3.5.1.14, 3.5.1.16), encoded by SCI49799.1 or SCI84766.1.
- N-Acetyl-L-citrulline + H2O <-> Acetate + Citrulline in the cytosol. N-acetyl-L-citrulline amidohydrolase (EC 3.5.1.16), encoded by SCI49799.1 or SCI84766.1.
- Ornithine + Carbamoylphosphate -> Phosphate + H+ + Citrulline in the cytosol. Carbamoyl-phosphate:L-ornithine carbamoyltransferase (EC 2.1.3.3), encoded by SCI87225.1.
- ATP + N-Acetyl-L-glutamate <-> n-acetylglutamyl-phosphate + ADP in the cytosol. ATP:N-acetyl-L-glutamate 5-phosphotransferase (EC 2.7.2.8), encoded by SCI87128.1.
- NADPH + H+ + n-acetylglutamyl-phosphate -> NADP + Phosphate + 2-Acetamido-5-oxopentanoate in the cytosol. N-acetyl-L-glutamate-5-semialdehyde:NADP+ 5-oxidoreductase (phosphrylating) (EC 1.2.1.38), encoded by SCI87048.1.
- L-Arginine + H+ -> Agmatine + CO2 in the cytosol. L-arginine carboxy-lyase (agmatine-forming) (EC 4.1.1.19), encoded by SCI63910.1.
- H2O + Agmatine -> NH3 + N-Carbamoylputrescine in the cytosol. Agmatine iminohydrolase (EC 3.5.3.12), encoded by SCJ12728.1.
- N-Carbamoylputrescine + H2O + 2 H+ -> Putrescine + CO2 + NH3 in the cytosol. N-Carbamoylputrescine amidohydrolase (EC 3.5.1.53), encoded by SCJ12769.1.
- NADPH + H+ + Putrescine + L-Aspartate4-semialdehyde <-> H2O + NADP + (2S)-2-amino-5-[(3-aminopropyl)amino]pentanoate in the cytosol. carboxyspermidine:NADP+ oxidoreductase (EC 1.5.1.-, 1.5.1.43), encoded by SCI63841.1.
- (2S)-2-amino-5-[(3-aminopropyl)amino]pentanoate + H+ -> CO2 + Spermidine in the cytosol. carboxyspermidine carboxy-lyase (spermidine-forming) (EC 4.1.1.-, 4.1.1.96), encoded by SCI63810.1.

Subsystem: Arginine and proline metabolism